One subsystem of AGORA2 Bacillus cereus MSX A1, a genome-scale metabolic model of Bacillus cereus MSX A1, version 2.01: 203 reactions and 89 genes (part 1 of 2).

1. 14-methyl-hexa-decanoyl-ACP[acyl-carrier-protein] transferase, EC 2.3.1.180
   14-methyl-hexa-decanoyl-ACP + CoA <=> acyl carrier protein + fa12coa,Anteiso-C17:0 CoA Anteisoheptadecanoyl-CoA  (cytosol)
   Genes: II5_RS28975 or II5_RS05765 or WP_000515907.1
   MetaNetX MNXR53361

2. 2-methylbutanoyl-CoA[acyl-carrier-protein] transferase, EC 2.3.1.180
   2-methylbutanoyl-CoA(4-) + acyl carrier protein <=> 2-methylbutanoyl-ACP,2-methylbutyryl-ACP + CoA  (cytosol)
   Genes: WP_000515907.1 or II5_RS05765 or II5_RS28975
   MetaNetX MNXR53357

3. 12-methyl-tetra-decanoyl-ACP[acyl-carrier-protein] transferase, EC 2.3.1.180
   12-methyl-tetra-decanoyl-ACP + CoA <=> acyl carrier protein + fa4coa,Anteiso-C15:0 CoA Anteisopentadecanoyl-CoA  (cytosol)
   Genes: II5_RS05765 or WP_000515907.1 or II5_RS28975
   MetaNetX MNXR53360

4. 2-methylpropionyl-CoA[acyl-carrier-protein] transferase, EC 2.3.1.180
   acyl carrier protein + isobutyryl-CoA(4-) <=> 2-methylpropionyl-ACP,isobutyryl-ACP + CoA  (cytosol)
   Genes: II5_RS28975 or WP_000515907.1 or II5_RS05765
   MetaNetX MNXR53359

5. 14-methyl-pentadecanoyl-ACP[acyl-carrier-protein] transferase, EC 2.3.1.180
   14-methyl-pentadecanoyl-ACP + CoA <=> acyl carrier protein + fa6coa,Iso-C16:0 CoA Isohexadecanoyl-CoA  (cytosol)
   Genes: WP_000515907.1 or II5_RS05765 or II5_RS28975
   MetaNetX MNXR53365

6. 15-methyl-hexa-decanoyl-ACP[acyl-carrier-protein] transferase, EC 2.3.1.180
   15-methyl-hexa-decanoyl-ACP + CoA <=> acyl carrier protein + fa11coa, Iso-C17:0 CoA Isoheptadecanoyl-CoA  (cytosol)
   Genes: WP_000515907.1 or II5_RS05765 or II5_RS28975
   MetaNetX MNXR53363

7. 13-methyl-tetra-decanoyl-ACP[acyl-carrier-protein] transferase, EC 2.3.1.180
   13-methyl-tetra-decanoyl-ACP + CoA <=> acyl carrier protein + fa3coa,Iso-C15:0 CoA Isopentadecanoyl-CoA  (cytosol)
   Genes: II5_RS05765 or WP_000515907.1 or II5_RS28975
   MetaNetX MNXR53362

8. 12-methyl-tridecanoyl-ACP[acyl-carrier-protein] transferase, EC 2.3.1.180
   12-methyl-tridecanoyl-ACP + CoA <=> acyl carrier protein + fa1coa,Iso-C14:0 CoA Isotetradecanoyl-CoA  (cytosol)
   Genes: II5_RS28975 or WP_000515907.1 or II5_RS05765
   MetaNetX MNXR53364

9. 3-methylbutanoyl-CoA[acyl-carrier-protein] transferase, EC 2.3.1.180
   acyl carrier protein + Isovaleryl-CoA <=> 3-methylbutanoyl-ACP,isovaleryl-ACP + CoA  (cytosol)
   Genes: II5_RS05765 or WP_000515907.1 or II5_RS28975
   MetaNetX MNXR53358

10. hexadecanoyl-ACP[acyl-carrier-protein] transferase, EC 2.3.1.180
   CoA + Palmitoyl-ACP (n-C16:0ACP) <=> acyl carrier protein + Palmitoyl-CoA (n-C16:0CoA)  (cytosol)
   Genes: II5_RS28975 or II5_RS05765 or WP_000515907.1
   MetaNetX MNXR78083

11. stearyl-ACP[acyl-carrier-protein] transferase, EC 2.3.1.180
   CoA + Octadecanoyl-ACP (n-C18:0ACP) <=> acyl carrier protein + Stearoyl-CoA (n-C18:0CoA)  (cytosol)
   Genes: II5_RS28975 or WP_000515907.1 or II5_RS05765
   MetaNetX MNXR53368

12. tetradecanoyl-ACP[acyl-carrier-protein] transferase, EC 2.3.1.180
   CoA + Myristoyl-ACP (n-C14:0ACP) <=> acyl carrier protein + Tetradecanoyl-CoA (n-C14:0CoA)  (cytosol)
   Genes: WP_000515907.1 or II5_RS05765 or II5_RS28975
   MetaNetX MNXR53366

13. myristoyl-1-acylglycerol-3-phosphate O-acyltransferase, EC 2.3.1.51
   1-tetradecanoyl-sn-glycerol 3-phosphate + Tetradecanoyl-CoA (n-C14:0CoA) => CoA + 1,2-ditetradecanoyl-sn-glycerol 3-phosphate  (cytosol)
   Genes: WP_000277776.1 or II5_RS24135 or II5_RS13860 or WP_000616579.1
   MetaNetX MNXR94333

14. CDP-diacylglycerol synthetase (n-C14:0), EC 2.7.7.41
   CTP + H+ + 1,2-ditetradecanoyl-sn-glycerol 3-phosphate => CDP-1,2-ditetradecanoylglycerol + Diphosphate  (cytosol)
   Genes: II5_RS05915 or WP_000813589.1
   MetaNetX MNXR82152

15. Phosphatidylglycerol synthase (n-C14:0), EC 2.7.8.5
   CDP-1,2-ditetradecanoylglycerol + Glycerol 3-phosphate => CMP + H+ + Phosphatidylglycerophosphate (ditetradecanoyl, n-C14:0)  (cytosol)
   Genes: WP_001052967.1 or II5_RS06110
   MetaNetX MNXR69693

16. phosphatidylglycerol phosphate phosphatase (n-C14:0), EC 3.1.3.27
   H2O + Phosphatidylglycerophosphate (ditetradecanoyl, n-C14:0) => Phosphatidylglycerol (ditetradecanoyl, n-C14:0) + phosphate  (cytosol)
   Genes: WP_000665102.1 or (II5_RS13540 or II5_RS18400 or II5_RS00770 or WP_000868582.1)
   MetaNetX MNXR94243

17. myristoyl-cardiolipin synthase, EC 2.7.8.-
   2 Phosphatidylglycerol (ditetradecanoyl, n-C14:0) <=> cardiolipin (tetratetradecanoyl, n-C14:0) + Glycerol  (cytosol)
   Genes: II5_RS16150 or II5_RS14690 or II5_RS18930 or II5_RS25830 or WP_000591944.1 or II5_RS22050
   MetaNetX MNXR94338

18. palmitoyl-cardiolipin synthase, EC 2.7.8.-
   2 Phosphatidylglycerol (dihexadecanoyl, n-C16:0) <=> cardiolipin (tetrahexadecanoyl, n-C16:0) + Glycerol  (cytosol)
   Genes: II5_RS16150 or II5_RS14690 or WP_000591944.1 or II5_RS22050 or II5_RS25830 or II5_RS18930
   MetaNetX MNXR80553

19. stearoyl-cardiolipin synthase, EC 2.7.8.-
   2 Phosphatidylglycerol (dioctadecanoyl, n-C18:0) <=> cardiolipin (tetraoctadecanoyl, n-C18:0) + Glycerol  (cytosol)
   Genes: II5_RS16150 or II5_RS14690 or II5_RS22050 or WP_000591944.1 or II5_RS25830 or II5_RS18930
   MetaNetX MNXR80555

20. anteisopentadecanoyl-cardiolipin synthase, EC 2.7.8.-
   2 Phosphatidylglycerol (12-methyl-tetradecanoyl, anteiso-C15) <=> cardiolipin (12-methyl-tetradecanoyl, anteiso-C15) + Glycerol  (cytosol)
   Genes: II5_RS16150 or II5_RS14690 or II5_RS18930 or WP_000591944.1 or II5_RS25830 or II5_RS22050
   MetaNetX MNXR80560

21. anteisoheptadecanoyl-cardiolipin synthase, EC 2.7.8.-
   2 Phosphatidylglycerol (14-methyl-hexadecanoyl, anteiso-C17) <=> cardiolipin (14-methyl-hexadecanoyl, anteiso-C17) + Glycerol  (cytosol)
   Genes: II5_RS16150 or II5_RS14690 or WP_000591944.1 or II5_RS25830 or II5_RS22050 or II5_RS18930
   MetaNetX MNXR80557

22. isotetradecanoyl-cardiolipin synthase, EC 2.7.8.-
   2 Phosphatidylglycerol (12-methyltridecanoyl, iso-C14) <=> cardiolipin (12-methyl-tridecanoyl, iso-C14) + Glycerol  (cytosol)
   Genes: II5_RS16150 or II5_RS14690 or II5_RS18930 or II5_RS25830 or WP_000591944.1 or II5_RS22050
   MetaNetX MNXR80558

23. isopentadecanoyl-cardiolipin synthase, EC 2.7.8.-
   2 Phosphatidylglycerol (13-methyltetradecanoyl, iso-C15) <=> cardiolipin (13-methyl-tetradecanoyl, iso-C15) + Glycerol  (cytosol)
   Genes: II5_RS16150 or II5_RS14690 or II5_RS22050 or WP_000591944.1 or II5_RS25830 or II5_RS18930
   MetaNetX MNXR80559

24. isohexadecanoyl-cardiolipin synthase, EC 2.7.8.-
   2 Phosphatidylglycerol (14-methylpentadecanoyl, iso-C16) <=> cardiolipin (14-methyl-pentadecanoyl, iso-C16) + Glycerol  (cytosol)
   Genes: II5_RS14690 or II5_RS16150 or II5_RS18930 or II5_RS22050 or WP_000591944.1 or II5_RS25830
   MetaNetX MNXR80561

25. isoheptadecanoyl-cardiolipin synthase, EC 2.7.8.-
   2 Phosphatidylglycerol (15-methyl-hexadecanoyl, iso-C17) <=> cardiolipin (15-methyl-hexadecanoyl, iso-C17) + Glycerol  (cytosol)
   Genes: II5_RS14690 or II5_RS16150 or WP_000591944.1 or II5_RS25830 or II5_RS22050 or II5_RS18930
   MetaNetX MNXR80556

26. Glycerol dehydrogenase, EC 1.1.1.6
   Glycerol + NAD+ => glycerone + H+ + NADH  (cytosol)
   Genes: (WP_000439696.1 or II5_RS28195) or (II5_RS28195 or WP_000439696.1)
   MetaNetX MNXR69172

27. Glycerol Kinase, EC 2.7.1.30
   ATP + Glycerol => ADP + Glycerol 3-phosphate + H+  (cytosol)
   Genes: II5_RS19665 or WP_000760007.1
   Rhea 21647; KEGG R00847; MetaNetX MNXR100348

28. glycerol-3-phosphate acyltransferase (C12:0), EC 2.3.1.15
   Dodecanoyl-ACP (n-C12:0ACP) + Glycerol 3-phosphate => 1-acyl-sn-glycerol 3-phosphate(2-) + acyl carrier protein  (cytosol)
   Genes: (WP_000610878.1 or WP_000258974.1) or (II5_RS07050 and II5_RS05760)
   MetaNetX MNXR55513

29. 1-tetradecanoyl-sn-glycerol 3-phosphate O-acyltransferase (n-C12:0), EC 2.3.1.51
   1-acyl-sn-glycerol 3-phosphate(2-) + Dodecanoyl-ACP (n-C12:0ACP) => acyl carrier protein + 1,2-didodecanoyl-sn-glycerol 3-phosphate  (cytosol)
   Genes: WP_000277776.1 or II5_RS24135 or WP_000616579.1 or II5_RS13860
   MetaNetX MNXR68311

30. CDP-diacylglycerol synthetase (n-C12:0), EC 2.7.7.41
   CTP + H+ + 1,2-didodecanoyl-sn-glycerol 3-phosphate => CDP-1,2-didodecanoylglycerol + Diphosphate  (cytosol)
   Genes: WP_000813589.1 or II5_RS05915
   MetaNetX MNXR68647

31. Phosphatidylglycerol synthase (n-C12:0), EC 2.7.8.5
   CDP-1,2-didodecanoylglycerol + Glycerol 3-phosphate => CMP + H+ + Phosphatidylglycerophosphate (didodecanoyl, n-C12:0)  (cytosol)
   Genes: WP_001052967.1 or II5_RS06110
   MetaNetX MNXR69692

32. phosphatidylglycerol phosphate phosphatase (n-C14:0), EC 3.1.3.27
   H2O + Phosphatidylglycerophosphate (didodecanoyl, n-C12:0) => Phosphatidylglycerol (didodecanoyl, n-C12:0) + phosphate  (cytosol)
   Genes: WP_000665102.1 or (WP_000868582.1 or II5_RS00770 or II5_RS18400 or II5_RS13540)
   MetaNetX MNXR69680

33. Phosphatidylserine syntase (n-C12:0), EC 2.7.8.8
   CDP-1,2-didodecanoylglycerol + L-serine => CMP + H+ + phosphatidylserine (didodecanoyl, n-C12:0)  (cytosol)
   Genes: II5_RS20000 or WP_043311848.1 or II5_RS17780 or WP_000285417.1
   MetaNetX MNXR69812

34. Phosphatidylserine decarboxylase (n-C12:0), EC 4.1.1.65
   H+ + phosphatidylserine (didodecanoyl, n-C12:0) => CO2 + phosphatidylethanolamine (didodecanoyl, n-C12:0)  (cytosol)
   Genes: II5_RS03050
   MetaNetX MNXR84034

35. Lysophospholipase L1 (2-acylglycerophosphotidate, n-C12:0), EC 3.1.1.5
   1-acyl-sn-glycerol 3-phosphate(2-) + H2O => laurate + Glycerol 3-phosphate + H+  (cytosol)
   Genes: II5_RS00780 or II5_RS15900
   MetaNetX MNXR3269

36. glycerol-3-phosphate acyltransferase (C14:0), EC 2.3.1.15
   Glycerol 3-phosphate + Myristoyl-ACP (n-C14:0ACP) => 1-tetradecanoyl-sn-glycerol 3-phosphate + acyl carrier protein  (cytosol)
   Genes: (WP_000610878.1 or WP_000258974.1) or (II5_RS05760 and II5_RS07050)
   MetaNetX MNXR69065

37. 1-tetradecanoyl-sn-glycerol 3-phosphate O-acyltransferase (n-C14:0), EC 2.3.1.51
   1-tetradecanoyl-sn-glycerol 3-phosphate + Myristoyl-ACP (n-C14:0ACP) => acyl carrier protein + 1,2-ditetradecanoyl-sn-glycerol 3-phosphate  (cytosol)
   Genes: WP_000277776.1 or II5_RS24135 or II5_RS13860 or WP_000616579.1
   MetaNetX MNXR81582

38. Lysophospholipase L1 (2-acylglycerophosphotidate, n-C14:0), EC 3.1.1.5
   1-tetradecanoyl-sn-glycerol 3-phosphate + H2O => Glycerol 3-phosphate + H+ + tetradecanoate (n-C14:0)  (cytosol)
   Genes: II5_RS00780 or II5_RS15900
   MetaNetX MNXR3270

39. glycerol-3-phosphate acyltransferase (C14:1), EC 2.3.1.15
   Glycerol 3-phosphate + cis-tetradec-7-enoyl-[acyl-carrier protein] (n-C14:1) => 1-tetradec-7-enoyl-sn-glycerol 3-phosphate + acyl carrier protein  (cytosol)
   Genes: (WP_000258974.1 or WP_000610878.1) or (II5_RS07050 and II5_RS05760)
   MetaNetX MNXR69066

40. 1-tetradec-7-enoyl-sn-glycerol 3-phosphate O-acyltransferase (n-C14:1), EC 2.3.1.51
   1-tetradec-7-enoyl-sn-glycerol 3-phosphate + cis-tetradec-7-enoyl-[acyl-carrier protein] (n-C14:1) => acyl carrier protein + 1,2-ditetradec-7-enoyl-sn-glycerol 3-phosphate  (cytosol)
   Genes: WP_000616579.1 or II5_RS13860 or WP_000277776.1 or II5_RS24135
   MetaNetX MNXR68313

41. CDP-diacylglycerol synthetase (n-C14:1), EC 2.7.7.41
   CTP + H+ + 1,2-ditetradec-7-enoyl-sn-glycerol 3-phosphate => CDP-1,2-ditetradec-7-enoylglycerol + Diphosphate  (cytosol)
   Genes: II5_RS05915 or WP_000813589.1
   MetaNetX MNXR68649

42. Phosphatidylglycerol synthase (n-C14:1), EC 2.7.8.5
   CDP-1,2-ditetradec-7-enoylglycerol + Glycerol 3-phosphate => CMP + H+ + Phosphatidylglycerophosphate (ditetradec-7-enoyl, n-C14:1)  (cytosol)
   Genes: II5_RS06110 or WP_001052967.1
   MetaNetX MNXR69694

43. phosphatidylglycerol phosphate phosphatase (n-C14:1), EC 3.1.3.27
   H2O + Phosphatidylglycerophosphate (ditetradec-7-enoyl, n-C14:1) => Phosphatidylglycerol (ditetradec-7-enoyl, n-C14:1) + phosphate  (cytosol)
   Genes: WP_000665102.1 or (II5_RS18400 or WP_000868582.1 or II5_RS00770 or II5_RS13540)
   MetaNetX MNXR94244

44. Phosphatidylserine syntase (n-C14:1), EC 2.7.8.8
   CDP-1,2-ditetradec-7-enoylglycerol + L-serine => CMP + H+ + phosphatidylserine (ditetradec-7-enoyl, n-C14:1)  (cytosol)
   Genes: WP_000285417.1 or WP_043311848.1 or II5_RS17780 or II5_RS20000
   MetaNetX MNXR69814

45. Phosphatidylserine decarboxylase (n-C14:1), EC 4.1.1.65
   H+ + phosphatidylserine (ditetradec-7-enoyl, n-C14:1) => CO2 + phosphatidylethanolamine (ditetradec-7-enoyl, n-C14:1)  (cytosol)
   Genes: II5_RS03050
   MetaNetX MNXR94266

46. Lysophospholipase L1 (2-acylglycerophosphotidate, n-C14:1), EC 3.1.1.5
   1-tetradec-7-enoyl-sn-glycerol 3-phosphate + H2O => Glycerol 3-phosphate + H+ + tetradecenoate (n-C14:1)  (cytosol)
   Genes: II5_RS00780 or II5_RS15900
   MetaNetX MNXR69333

47. glycerol-3-phosphate acyltransferase (C16:0), EC 2.3.1.15
   Glycerol 3-phosphate + Palmitoyl-ACP (n-C16:0ACP) => 1-hexadecanoyl-sn-glycerol 3-phosphate + acyl carrier protein  (cytosol)
   Genes: (WP_000610878.1 or WP_000258974.1) or (II5_RS05760 and II5_RS07050)
   MetaNetX MNXR69067

48. palmitoyl-1-acylglycerol-3-phosphate O-acyltransferase, EC 2.3.1.51
   1-hexadecanoyl-sn-glycerol 3-phosphate + Palmitoyl-CoA (n-C16:0CoA) => CoA + 1,2-dihexadecanoyl-sn-glycerol 3-phosphate  (cytosol)
   Genes: II5_RS13860 or WP_000616579.1 or WP_000277776.1 or II5_RS24135
   MetaNetX MNXR94332

49. CDP-diacylglycerol synthetase (n-C16:0), EC 2.7.7.41
   CTP + H+ + 1,2-dihexadecanoyl-sn-glycerol 3-phosphate => CDP-1,2-dihexadecanoylglycerol + Diphosphate  (cytosol)
   Genes: WP_000813589.1 or II5_RS05915
   MetaNetX MNXR82153

50. Phosphatidylglycerol synthase (n-C16:0), EC 2.7.8.5
   CDP-1,2-dihexadecanoylglycerol + Glycerol 3-phosphate => CMP + H+ + Phosphatidylglycerophosphate (dihexadecanoyl, n-C16:0)  (cytosol)
   Genes: WP_001052967.1 or II5_RS06110
   MetaNetX MNXR69695

51. phosphatidylglycerol phosphate phosphatase (n-C16:0), EC 3.1.3.27
   H2O + Phosphatidylglycerophosphate (dihexadecanoyl, n-C16:0) => Phosphatidylglycerol (dihexadecanoyl, n-C16:0) + phosphate  (cytosol)
   Genes: WP_000665102.1 or (II5_RS18400 or II5_RS00770 or WP_000868582.1 or II5_RS13540)
   MetaNetX MNXR69683

52. Phosphatidylserine syntase (n-C16:0), EC 2.7.8.8
   CDP-1,2-dihexadecanoylglycerol + L-serine => CMP + H+ + phosphatidylserine (dihexadecanoyl, n-C16:0)  (cytosol)
   Genes: WP_043311848.1 or II5_RS17780 or WP_000285417.1 or II5_RS20000
   MetaNetX MNXR69815

53. Phosphatidylserine decarboxylase (n-C16:0), EC 4.1.1.65
   H+ + phosphatidylserine (dihexadecanoyl, n-C16:0) => CO2 + phosphatidylethanolamine (dihexadecanoyl, n-C16:0)  (cytosol)
   Genes: II5_RS03050
   MetaNetX MNXR69804

54. 1-hexadecanoyl-sn-glycerol 3-phosphate O-acyltransferase (n-C16:0), EC 2.3.1.51
   1-hexadecanoyl-sn-glycerol 3-phosphate + Palmitoyl-ACP (n-C16:0ACP) => acyl carrier protein + 1,2-dihexadecanoyl-sn-glycerol 3-phosphate  (cytosol)
   Genes: II5_RS13860 or WP_000616579.1 or II5_RS24135 or WP_000277776.1
   MetaNetX MNXR81583

55. Lysophospholipase L1 (2-acylglycerophosphotidate, n-C16:0), EC 3.1.1.5
   1-hexadecanoyl-sn-glycerol 3-phosphate + H2O => Glycerol 3-phosphate + H+ + Hexadecanoate (n-C16:0)  (cytosol)
   Genes: II5_RS00780 or II5_RS15900
   MetaNetX MNXR69334

56. glycerol-3-phosphate acyltransferase (C16:1), EC 2.3.1.15
   Glycerol 3-phosphate + cis-hexadec-9-enoyl-[acyl-carrier protein] (n-C16:1) => 1-hexadec-9-enoyl-sn-glycerol 3-phosphate + acyl carrier protein  (cytosol)
   Genes: (WP_000610878.1 or WP_000258974.1) or (II5_RS07050 and II5_RS05760)
   MetaNetX MNXR82925

57. 1-hexadec-7-enoyl-sn-glycerol 3-phosphate O-acyltransferase (n-C16:1), EC 2.3.1.51
   1-hexadec-9-enoyl-sn-glycerol 3-phosphate + cis-hexadec-9-enoyl-[acyl-carrier protein] (n-C16:1) => acyl carrier protein + 1,2-dihexadec-9-enoyl-sn-glycerol 3-phosphate  (cytosol)
   Genes: II5_RS13860 or WP_000616579.1 or WP_000277776.1 or II5_RS24135
   MetaNetX MNXR81585

58. CDP-diacylglycerol synthetase (n-C16:1), EC 2.7.7.41
   CTP + H+ + 1,2-dihexadec-9-enoyl-sn-glycerol 3-phosphate => CDP-1,2-dihexadec-9-enoylglycerol + Diphosphate  (cytosol)
   Genes: II5_RS05915 or WP_000813589.1
   MetaNetX MNXR68652

59. Phosphatidylglycerol synthase (n-C16:1), EC 2.7.8.5
   CDP-1,2-dihexadec-9-enoylglycerol + Glycerol 3-phosphate => CMP + H+ + Phosphatidylglycerophosphate (dihexadec-9-enoyl, n-C16:1)  (cytosol)
   Genes: II5_RS06110 or WP_001052967.1
   MetaNetX MNXR69697

60. phosphatidylglycerol phosphate phosphatase (n-C16:1), EC 3.1.3.27
   H2O + Phosphatidylglycerophosphate (dihexadec-9-enoyl, n-C16:1) => Phosphatidylglycerol (dihexadec-9-enoyl, n-C16:1) + phosphate  (cytosol)
   Genes: WP_000665102.1 or (II5_RS13540 or II5_RS00770 or WP_000868582.1 or II5_RS18400)
   MetaNetX MNXR69685

61. Phosphatidylserine syntase (n-C16:1), EC 2.7.8.8
   CDP-1,2-dihexadec-9-enoylglycerol + L-serine => CMP + H+ + phosphatidylserine (dihexadec-9-enoyl, n-C16:1)  (cytosol)
   Genes: II5_RS20000 or II5_RS17780 or WP_043311848.1 or WP_000285417.1
   MetaNetX MNXR69816

62. Phosphatidylserine decarboxylase (n-C16:1), EC 4.1.1.65
   H+ + phosphatidylserine (dihexadec-9-enoyl, n-C16:1) => CO2 + phosphatidylethanolamine (dihexadec-9enoyl, n-C16:1)  (cytosol)
   Genes: II5_RS03050
   MetaNetX MNXR84036

63. Lysophospholipase L1 (2-acylglycerophosphotidate, n-C16:1), EC 3.1.1.5
   1-hexadec-9-enoyl-sn-glycerol 3-phosphate + H2O => Glycerol 3-phosphate + H+ + Hexadecenoate (n-C16:1)  (cytosol)
   Genes: II5_RS00780 or II5_RS15900
   MetaNetX MNXR80380

64. glycerol-3-phosphate acyltransferase (C18:0), EC 2.3.1.15
   Glycerol 3-phosphate + Octadecanoyl-ACP (n-C18:0ACP) => 1-octadecanoyl-sn-glycerol 3-phosphate + acyl carrier protein  (cytosol)
   Genes: (WP_000610878.1 or WP_000258974.1) or (II5_RS05760 and II5_RS07050)
   MetaNetX MNXR82926

65. stearoyl-1-acylglycerol-3-phosphate O-acyltransferase, EC 2.3.1.51
   1-octadecanoyl-sn-glycerol 3-phosphate + Stearoyl-CoA (n-C18:0CoA) => CoA + 1,2-dioctadecanoyl-sn-glycerol 3-phosphate  (cytosol)
   Genes: WP_000277776.1 or II5_RS24135 or II5_RS13860 or WP_000616579.1
   MetaNetX MNXR94334

66. CDP-diacylglycerol synthetase (n-C18:0), EC 2.7.7.41
   CTP + H+ + 1,2-dioctadecanoyl-sn-glycerol 3-phosphate => CDP-1,2-dioctadecanoylglycerol + Diphosphate  (cytosol)
   Genes: II5_RS05915 or WP_000813589.1
   MetaNetX MNXR82154

67. Phosphatidylglycerol synthase (n-C18:0), EC 2.7.8.5
   CDP-1,2-dioctadecanoylglycerol + Glycerol 3-phosphate => CMP + H+ + Phosphatidylglycerophosphate (dioctadecanoyl, n-C18:0)  (cytosol)
   Genes: II5_RS06110 or WP_001052967.1
   MetaNetX MNXR69698

68. phosphatidylglycerol phosphate phosphatase (n-C18:0), EC 3.1.3.27
   H2O + Phosphatidylglycerophosphate (dioctadecanoyl, n-C18:0) => Phosphatidylglycerol (dioctadecanoyl, n-C18:0) + phosphate  (cytosol)
   Genes: WP_000665102.1 or (II5_RS13540 or II5_RS00770 or WP_000868582.1 or II5_RS18400)
   MetaNetX MNXR69686

69. Phosphatidylserine syntase (n-C18:0), EC 2.7.8.8
   CDP-1,2-dioctadecanoylglycerol + L-serine => CMP + H+ + phosphatidylserine (dioctadecanoyl, n-C18:0)  (cytosol)
   Genes: II5_RS20000 or WP_043311848.1 or II5_RS17780 or WP_000285417.1
   MetaNetX MNXR69817

70. Phosphatidylserine decarboxylase (n-C18:0), EC 4.1.1.65
   H+ + phosphatidylserine (dioctadecanoyl, n-C18:0) => CO2 + phosphatidylethanolamine (dioctadecanoyl, n-C18:0)  (cytosol)
   Genes: II5_RS03050
   MetaNetX MNXR69806

71. Phosphatidate phosphatase (n-C18:0), EC 3.1.3.4
   H2O + 1,2-dioctadecanoyl-sn-glycerol 3-phosphate => 1,2-Diacyl-sn-glycerol (dioctadecanoyl, n-C18:0) + phosphate  (cytosol)
   MetaNetX MNXR94236

72. diacylglycerol kinase (n-C18:0), EC 2.7.1.107
   1,2-Diacyl-sn-glycerol (dioctadecanoyl, n-C18:0) + ATP => ADP + H+ + 1,2-dioctadecanoyl-sn-glycerol 3-phosphate  (cytosol)
   Genes: WP_000085772.1 or WP_000977680.1 or WP_000715475.1 or II5_RS03230
   MetaNetX MNXR94183

73. 1-octadecanoyl-sn-glycerol 3-phosphate O-acyltransferase (n-C18:0), EC 2.3.1.51
   1-octadecanoyl-sn-glycerol 3-phosphate + Octadecanoyl-ACP (n-C18:0ACP) => acyl carrier protein + 1,2-dioctadecanoyl-sn-glycerol 3-phosphate  (cytosol)
   Genes: WP_000277776.1 or II5_RS24135 or WP_000616579.1 or II5_RS13860
   MetaNetX MNXR81586

74. Lysophospholipase L1 (2-acylglycerophosphotidate, n-C18:0), EC 3.1.1.5
   1-octadecanoyl-sn-glycerol 3-phosphate + H2O => Glycerol 3-phosphate + H+ + octadecanoate (n-C18:0)  (cytosol)
   Genes: II5_RS15900 or II5_RS00780
   MetaNetX MNXR69336

75. glycerol-3-phosphate acyltransferase (C18:1), EC 2.3.1.15
   Glycerol 3-phosphate + cis-octadec-11-enoyl-[acyl-carrier protein] (n-C18:1) => 1-octadec-11-enoyl-sn-glycerol 3-phosphate + acyl carrier protein  (cytosol)
   Genes: (WP_000258974.1 or WP_000610878.1) or (II5_RS07050 and II5_RS05760)
   MetaNetX MNXR82928

76. 1-octadec-7-enoyl-sn-glycerol 3-phosphate O-acyltransferase (n-C18:1), EC 2.3.1.51
   1-octadec-11-enoyl-sn-glycerol 3-phosphate + cis-octadec-11-enoyl-[acyl-carrier protein] (n-C18:1) => acyl carrier protein + 1,2-dioctadec-11-enoyl-sn-glycerol 3-phosphate  (cytosol)
   Genes: WP_000616579.1 or II5_RS13860 or II5_RS24135 or WP_000277776.1
   MetaNetX MNXR81588

77. CDP-diacylglycerol synthetase (n-C18:1), EC 2.7.7.41
   CTP + H+ + 1,2-dioctadec-11-enoyl-sn-glycerol 3-phosphate => CDP-1,2-dioctadec-11-enoylglycerol + Diphosphate  (cytosol)
   Genes: WP_000813589.1 or II5_RS05915
   MetaNetX MNXR68654

78. Phosphatidylglycerol synthase (n-C18:1), EC 2.7.8.5
   CDP-1,2-dioctadec-11-enoylglycerol + Glycerol 3-phosphate => CMP + H+ + Phosphatidylglycerophosphate (dioctadec-11-enoyl, n-C18:1)  (cytosol)
   Genes: II5_RS06110 or WP_001052967.1
   MetaNetX MNXR69699

79. phosphatidylglycerol phosphate phosphatase (n-C18:1), EC 3.1.3.27
   H2O + Phosphatidylglycerophosphate (dioctadec-11-enoyl, n-C18:1) => Phosphatidylglycerol (dioctadec-11-enoyl, n-C18:1) + phosphate  (cytosol)
   Genes: WP_000665102.1 or (II5_RS13540 or WP_000868582.1 or II5_RS00770 or II5_RS18400)
   MetaNetX MNXR69687

80. Phosphatidylserine syntase (n-C18:1), EC 2.7.8.8
   CDP-1,2-dioctadec-11-enoylglycerol + L-serine => CMP + H+ + phosphatidylserine (dioctadec-11-enoyl, n-C18:1)  (cytosol)
   Genes: WP_000285417.1 or WP_043311848.1 or II5_RS17780 or II5_RS20000
   MetaNetX MNXR69818

81. Phosphatidylserine decarboxylase (n-C18:1), EC 4.1.1.65
   H+ + phosphatidylserine (dioctadec-11-enoyl, n-C18:1) => CO2 + phosphatidylethanolamine (dioctadec-11-enoyl, n-C18:1)  (cytosol)
   Genes: II5_RS03050
   MetaNetX MNXR69807

82. Lysophospholipase L1 (2-acylglycerophosphotidate, n-C18:1), EC 3.1.1.5
   1-octadec-11-enoyl-sn-glycerol 3-phosphate + H2O => Glycerol 3-phosphate + H+ + octadecenoate (n-C18:1)  (cytosol)
   Genes: II5_RS00780 or II5_RS15900
   MetaNetX MNXR69337

83. anteisopentadecanoyl-glycerol-3-phosphate O-acyltransferase, EC 2.3.1.15
   fa4coa,Anteiso-C15:0 CoA Anteisopentadecanoyl-CoA + Glycerol 3-phosphate + H+ => 1-anteisopentadecanoyl-sn-glycerol 3-phosphate (12-methyl-tetradecanoyl, anteiso-C15) + CoA  (cytosol)
   Genes: (WP_000258974.1 or WP_000610878.1) or (II5_RS07050 and II5_RS05760)
   MetaNetX MNXR28666

84. anteisopentadecanoyl-1-acylglycerol-3-phosphate O-acyltransferase, EC 2.3.1.51
   1-anteisopentadecanoyl-sn-glycerol 3-phosphate (12-methyl-tetradecanoyl, anteiso-C15) + fa4coa,Anteiso-C15:0 CoA Anteisopentadecanoyl-CoA => CoA + H+ + 1,2-dianteisopentadecanoyl-sn-glycerol 3-phosphate (12-methyl-tetradecanoyl, anteiso-C15)  (cytosol)
   Genes: II5_RS24135 or WP_000277776.1 or WP_000616579.1 or II5_RS13860
   MetaNetX MNXR28675

85. anteisopentadecanoyl-phosphatidate cytidylyltransferase, EC 2.7.7.41
   CTP + H+ + 1,2-dianteisopentadecanoyl-sn-glycerol 3-phosphate (12-methyl-tetradecanoyl, anteiso-C15) => CDP-1,2-dianteisopentadecanoylglycerol (12-methyl-tetradecanoyl, anteiso-C15) + Diphosphate  (cytosol)
   Genes: II5_RS05915 or WP_000813589.1
   MetaNetX MNXR80505

86. anteisopentadecanoyl-CDPdiacylglycerolsn-glycerol-3-phosphate 3-phosphatidyltransferase, EC 2.7.8.5
   CDP-1,2-dianteisopentadecanoylglycerol (12-methyl-tetradecanoyl, anteiso-C15) + Glycerol 3-phosphate => CMP + H+ + Phosphatidylglycerophosphate (12-methyl-tetradecanoyl, anteiso-C15)  (cytosol)
   Genes: II5_RS06110 or WP_001052967.1
   MetaNetX MNXR28720

87. anteisopentadecanoyl-Phosphatidylglycerophosphate phosphohydrolase, EC 3.1.3.27
   H2O + Phosphatidylglycerophosphate (12-methyl-tetradecanoyl, anteiso-C15) => Phosphatidylglycerol (12-methyl-tetradecanoyl, anteiso-C15) + phosphate  (cytosol)
   Genes: WP_000665102.1 or (II5_RS13540 or II5_RS18400 or II5_RS00770 or WP_000868582.1)
   MetaNetX MNXR28726

88. anteisopentadecanoyl-CDPdiacylglycerol-serine O-phosphatidyltransferase, EC 2.7.8.8
   CDP-1,2-dianteisopentadecanoylglycerol (12-methyl-tetradecanoyl, anteiso-C15) + L-serine => CMP + H+ + Phosphatidylserine (12-methyl-tetradecanoyl, anteiso-C15)  (cytosol)
   Genes: II5_RS20000 or II5_RS17780 or WP_043311848.1 or WP_000285417.1
   MetaNetX MNXR28687

89. anteisopentadecanoyl-phosphatidylserine decarboxylase, EC 4.1.1.65
   H+ + Phosphatidylserine (12-methyl-tetradecanoyl, anteiso-C15) => CO2 + Phosphatidylethanolamine (12-methyl-tetradecanoyl, anteiso-C15)  (cytosol)
   Genes: II5_RS03050
   MetaNetX MNXR28693

90. anteisoheptadecanoyl-glycerol-3-phosphate O-acyltransferase, EC 2.3.1.15
   fa12coa,Anteiso-C17:0 CoA Anteisoheptadecanoyl-CoA + Glycerol 3-phosphate => 1-anteisoheptadecanoyl-sn-glycerol 3-phosphate (14-methyl-hexadecanoyl, anteiso-C17) + CoA  (cytosol)
   Genes: (WP_000610878.1 or WP_000258974.1) or (II5_RS05760 and II5_RS07050)
   MetaNetX MNXR28663

91. anteisoheptadecanoyl-1-acylglycerol-3-phosphate O-acyltransferase, EC 2.3.1.51
   1-anteisoheptadecanoyl-sn-glycerol 3-phosphate (14-methyl-hexadecanoyl, anteiso-C17) + fa12coa,Anteiso-C17:0 CoA Anteisoheptadecanoyl-CoA => CoA + 1,2-dianteisoheptadecanoyl-sn-glycerol 3-phosphate (14-methyl-hexadecanoyl, anteiso-C17)  (cytosol)
   Genes: II5_RS13860 or WP_000616579.1 or WP_000277776.1 or II5_RS24135
   MetaNetX MNXR28671

92. anteisoheptadecanoyl-phosphatidate cytidylyltransferase, EC 2.7.7.41
   CTP + H+ + 1,2-dianteisoheptadecanoyl-sn-glycerol 3-phosphate (14-methyl-hexadecanoyl, anteiso-C17) => CDP-1,2-dianteisoheptadecanoylglycerol (14-methyl-hexadecanoyl, anteiso-C17) + Diphosphate  (cytosol)
   Genes: II5_RS05915 or WP_000813589.1
   MetaNetX MNXR80502

93. anteisoheptadecanoyl-CDPdiacylglycerolsn-glycerol-3-phosphate 3-phosphatidyltransferase, EC 2.7.8.5
   CDP-1,2-dianteisoheptadecanoylglycerol (14-methyl-hexadecanoyl, anteiso-C17) + Glycerol 3-phosphate => CMP + H+ + Phosphatidylglycerophosphate (14-methyl-hexadecanoyl, anteiso-C17)  (cytosol)
   Genes: WP_001052967.1 or II5_RS06110
   MetaNetX MNXR28717

94. anteisoheptadecanoyl-Phosphatidylglycerophosphate phosphohydrolase, EC 3.1.3.27
   H2O + Phosphatidylglycerophosphate (14-methyl-hexadecanoyl, anteiso-C17) => Phosphatidylglycerol (14-methyl-hexadecanoyl, anteiso-C17) + phosphate  (cytosol)
   Genes: WP_000665102.1 or (II5_RS18400 or WP_000868582.1 or II5_RS00770 or II5_RS13540)
   MetaNetX MNXR28723

95. anteisoheptadecanoyl-CDPdiacylglycerol-serine O-phosphatidyltransferase, EC 2.7.8.8
   CDP-1,2-dianteisoheptadecanoylglycerol (14-methyl-hexadecanoyl, anteiso-C17) + L-serine => CMP + H+ + Phosphatidylserine (14-methyl-hexadecanoyl, anteiso-C17)  (cytosol)
   Genes: II5_RS17780 or WP_043311848.1 or WP_000285417.1 or II5_RS20000
   MetaNetX MNXR28684

96. anteisoheptadecanoyl-phosphatidylserine decarboxylase, EC 4.1.1.65
   H+ + Phosphatidylserine (14-methyl-hexadecanoyl, anteiso-C17) => CO2 + Phosphatidylethanolamine (14-methyl-hexadecanoyl, anteiso-C17)  (cytosol)
   Genes: II5_RS03050
   MetaNetX MNXR28690

97. anteisoheptadecanoyl-phosphatidic acid phosphatase, EC 3.1.3.4
   H2O + 1,2-dianteisoheptadecanoyl-sn-glycerol 3-phosphate (14-methyl-hexadecanoyl, anteiso-C17) => 1,2-Dianteisoheptadecanoyl-sn-glycerol + phosphate  (cytosol)
   MetaNetX MNXR28696

98. anteisoheptadecanoyl-UDP-glucosyltransferase (monoglucosyl)
   1,2-Dianteisoheptadecanoyl-sn-glycerol + UDPglucose <=> H+ + Monoglucosyl-1,2 dianteisoheptadecanoylglycerol + UDP  (cytosol)
   Genes: II5_RS22940
   MetaNetX MNXR80529

99. anteisoheptadecanoyl-UDP-glucosyltransferase (diglucosyl)
   Monoglucosyl-1,2 dianteisoheptadecanoylglycerol + UDPglucose <=> Diglucosyl-1,2 dianteisoheptadecanoylglycerol + H+ + UDP  (cytosol)
   Genes: II5_RS22940
   MetaNetX MNXR80520

100. anteisoheptadecanoyl-Diacylglycerol kinase, EC 2.7.1.107
   1,2-Dianteisoheptadecanoyl-sn-glycerol + ATP => ADP + H+ + 1,2-dianteisoheptadecanoyl-sn-glycerol 3-phosphate (14-methyl-hexadecanoyl, anteiso-C17)  (cytosol)
   Genes: WP_000977680.1 or WP_000085772.1 or II5_RS03230 or WP_000715475.1
   MetaNetX MNXR28711

Subsystem: Glycerophospholipid metabolism